AGORA2 Salmonella enterica subsp enterica serovar Enteritidis str 13 1: Pyrimidine catabolism
Organism: Salmonella enterica subsp enterica serovar Enteritidis str 13 1
16 reactions and 19 genes.

1. ATP:2-deoxy-5-hydroxymethylcytidine-5-diphosphate phosphotransferase (2DOHMC5DPT)
   2-Deoxy-5-hydroxymethylcytidine-5-diphosphate + ATP <-> 2-Deoxy-5-hydroxymethylcytidine-5-triphosphate + ADP  (cytosol)
   Genes: WP_000963846.1

2. Cytosine Deaminase (CSND), EC 3.5.4.1
   cytosine + H2O + H+ -> Ammonium + uracil  (cytosol)
   Genes: WP_001180689.1 or SEE13_RS38675
   Rhea 20608; KEGG R00974; MetaNetX MNXR96927

3. Pyrimidine-Nucleoside Phosphorylase (Uracil) (PYNP2r), EC 2.4.2.2, 2.4.2.3
   phosphate + Uridine <-> alpha-D-Ribose 1-phosphate + uracil  (cytosol)
   Genes: SEE13_RS30535 or WP_000045169.1
   Rhea 24391; KEGG R01876; MetaNetX MNXR103377

4. dCTP aminohydrolase (dUMP-forming) (DCTPAH)
   dCTP + 2 H2O -> dUMP + Ammonium + Diphosphate  (cytosol)
   Genes: SEE13_RS28560 or WP_000553526.1
   MetaNetX MNXR93919

5. 5-Nucleotidase (dUMP) (NTD1), EC 3.1.3.5, 3.1.3.89
   dUMP + H2O -> Deoxyuridine + phosphate  (cytosol)
   Genes: (SEE13_RS27885 or SEE13_RS29175) or SEE13_RS43450
   Rhea 29358; KEGG R02102; MetaNetX MNXR102028

6. Dihydropyrimidinase (5, 6-Dihydrouracil) (DHPM1), EC 3.5.2.2
   5,6-dihydrouracil + H2O -> N-carbamoyl-beta-alaninate + H+  (cytosol)
   Genes: SEE13_RS30990
   Rhea 16124; KEGG R02269; MetaNetX MNXR97432

7. Dihydropyrimidinase (Dihydrothymine) (DHPM2), EC 3.5.2.2
   5,6-dihydrothymine + H2O -> 3-Ureidoisobutyrate + H+  (cytosol)
   Genes: SEE13_RS30990
   MetaNetX MNXR97433

8. DUTP Diphosphatase (DUTPDP), EC 3.6.1.-, 3.6.1.23, 3.6.1.9
   dUTP + H2O -> dUMP + H+ + Diphosphate  (cytosol)
   Genes: (WP_000976078.1 or SEE13_RS33045) or (SEE13_RS33990 or WP_001520197.1 or WP_001281933.1)
   Rhea 10251; KEGG R02100; MetaNetX MNXR97822

9. 5-Methylcytosine aminohydrolase (MCSNAH1r), EC 3.5.4.1
   5-Methylcytosine + H2O + H+ -> Ammonium + Thymine  (cytosol)
   Genes: WP_001180689.1 or SEE13_RS38675
   MetaNetX MNXR83288

10. Thymidine Phosphorylase (TMDPP), EC 2.4.2.2, 2.4.2.4
   phosphate + Thymidine <-> 2-Deoxy-D-ribose 1-phosphate + Thymine  (cytosol)
   Genes: WP_000477838.1 or SEE13_RS29470
   KEGG R01570; MetaNetX MNXR104887

11. 5-Nucleotidase (UMP) (NTD2), EC 3.1.3.5
   H2O + UMP -> phosphate + Uridine  (cytosol)
   Genes: SEE13_RS27885 or SEE13_RS29175
   Rhea 29362; KEGG R00963; MetaNetX MNXR102032

12. 5-Nucleotidase (dCMP) (NTD3), EC 3.1.3.5, 3.1.3.89
   dCMP + H2O -> Deoxycytidine + phosphate  (cytosol)
   Genes: SEE13_RS27885 or SEE13_RS29175
   Rhea 29366; KEGG R01664; MetaNetX MNXR102033

13. Deoxycytidine Deaminase (DCYTD), EC 3.5.4.5
   Deoxycytidine + H2O + H+ -> Deoxyuridine + Ammonium  (cytosol)
   Genes: (WP_000553526.1 or SEE13_RS28560) or SEE13_RS25170
   Rhea 13436; KEGG R02485; MetaNetX MNXR97207

14. 5-Nucleotidase (CMP) (NTD4), EC 3.1.3.5, 3.1.3.91
   CMP + H2O -> Cytidine + phosphate  (cytosol)
   Genes: SEE13_RS27885 or SEE13_RS29175
   Rhea 29370; KEGG R00511; MetaNetX MNXR102034

15. Cytidine Deaminase (CYTD), EC 3.5.4.5
   Cytidine + H2O + H+ -> Ammonium + Uridine  (cytosol)
   Genes: (SEE13_RS28560 or WP_000553526.1) or SEE13_RS25170
   Rhea 16072; KEGG R01878; MetaNetX MNXR97039

16. 5-Nucleotidase (dTMP) (NTD5), EC 3.1.3.35, 3.1.3.5, 3.1.3.89
   dTMP + H2O -> phosphate + Thymidine  (cytosol)
   Genes: SEE13_RS29175 or SEE13_RS27885
   Rhea 11083; KEGG R01569; MetaNetX MNXR102035